MetaCyc:trans-zeatin biosynthesis in an organism or community that the file does not name
Subsystem of Model Exported from COBRA Toolbox (emilpaulitz/PCM), a genome-scale metabolic model of an organism or community that the file does not name. It holds 4 reactions and 1 gene.

reaction | equation | compartment | EC | gene rule | PMID
dimethylallyl-diphosphate:ATP dimethylallyltransferase | Adenosine 5-triphosphate + 4 H+, proton + Dimethylallyl_diphosphate + 1.23087 prot_G00096 -> Diphosphate, Pyrophosphate + N6-Prenyladenosine 5'-triphosphate | chloroplast | 2.5.1.112 | ATJea_1G33070 | -
dimethylallyl-diphosphate:ADP dimethylallyltransferase | Adenosine 5-diphosphate + 3 H+, proton + Dimethylallyl_diphosphate + 1.1229 prot_G00096 -> Diphosphate, Pyrophosphate + N6-Prenyladenosine 5'-diphosphate | chloroplast | 2.5.1.112 | ATJea_1G33070 | -
trans-Zeatin riboside diphosphate dephosphorylation | H2O, water + trans-Zeatin riboside diphosphate + 0.448082 prot_standard -> Orthophosphate + 2 H+, proton + trans-Zeatin riboside monophosphate | chloroplast | - | - | -
trans-Zeatin riboside diphosphate dephosphorylation (reversible) | Orthophosphate + 2 H+, proton + trans-Zeatin riboside monophosphate + 0.448082 prot_standard -> H2O, water + trans-Zeatin riboside diphosphate | chloroplast | - | - | -